One subsystem of AGORA 1.03 Staphylococcus intermedius ATCC 27335, a genome-scale metabolic model of Staphylococcus intermedius ATCC 27335: 3 reactions and 1 gene.

1. Dimethylallyltranstransferase, EC 2.5.1.1
   Dimethylallyl diphosphate + Isopentenyl diphosphate → Geranyl diphosphate + Diphosphate  (cytosol)
   Genes: g.31991.CDS.217 and g.31991.CDS.217 and g.31991.CDS.217 and g.31991.CDS.217

2. Geranyltranstransferase, EC 2.5.1.10
   Geranyl diphosphate + Isopentenyl diphosphate → Farnesyl diphosphate + Diphosphate  (cytosol)
   Genes: (g.31991.CDS.217 and g.31991.CDS.217 and g.31991.CDS.217 and g.31991.CDS.217) or g.31991.CDS.217

3. Farnesyltranstransferase, EC 2.5.1.29
   Farnesyl diphosphate + Isopentenyl diphosphate → 2-trans,6-trans,10-trans-geranylgeranyl diphosphate(3-) + Diphosphate  (cytosol)
   Genes: g.31991.CDS.217 or g.31991.CDS.217

Subsystem: Cholesterol metabolism